Drug metabolism - cytochrome P450 in an organism or community that the file does not name
Subsystem of Automatically generated from KEGG database (eljungqvist/eciGEL), a genome-scale metabolic model of an organism or community that the file does not name. It holds 8 reactions and 2 genes.

- NAD+ + 4-Hydroxy-5-phenyltetrahydro-1,3-oxazin-2-one + 1.28003 prot_AKU27314.1 -> NADH + H+ + 5-Phenyl-1,3-oxazinane-2,4-dione in the cytosol. 4-hydroxy-5-phenyltetrahydro-1,3-oxazin-2-one:NAD+ oxidoreductase (EC 1.1.1.1), encoded by IB49_13935. Included by getKEGGModelForOrganism (using HMMs)
- NADH + H+ + Aldophosphamide + 1.0475 prot_AKU27314.1 -> NAD+ + Alcophosphamide in the cytosol. alcophosphamide:NAD+ oxidoreductase (EC 1.1.1.1), encoded by IB49_13935. Included by getKEGGModelForOrganism (using HMMs)
- NAD+ + Alcophosphamide + 1.50251 prot_AKU27314.1 -> NADH + H+ + Aldophosphamide in the cytosol. alcophosphamide:NAD+ oxidoreductase (reversible) (EC 1.1.1.1), encoded by IB49_13935. Included by getKEGGModelForOrganism (using HMMs)
- H2O + NADP+ + Aldophosphamide + 2.20205 prot_AKU26059.1 -> NADPH + H+ + Carboxyphosphamide in the cytosol. carboxyphosphamide:NADP+ oxidoreductase (EC 1.2.1.5), encoded by IB49_05715. Included by getKEGGModelForOrganism (using HMMs)
- NADPH + H+ + Carboxyphosphamide + 2.30445 prot_AKU26059.1 -> H2O + NADP+ + Aldophosphamide in the cytosol. carboxyphosphamide:NADP+ oxidoreductase (reversible) (EC 1.2.1.5), encoded by IB49_05715. Included by getKEGGModelForOrganism (using HMMs)
- NAD+ + 2-Phenyl-1,3-propanediol monocarbamate + 2.09501 prot_AKU27314.1 -> NADH + H+ + 3-Carbamoyl-2-phenylpropionaldehyde in the cytosol. 2-phenyl-1,3-propanediol monocarbamate:NAD+ oxidoreductase (EC 1.1.1.1), encoded by IB49_13935. Included by getKEGGModelForOrganism (using HMMs)
- NADH + H+ + 3-Carbamoyl-2-phenylpropionaldehyde + 2.24774 prot_AKU27314.1 -> NAD+ + 2-Phenyl-1,3-propanediol monocarbamate in the cytosol. 2-phenyl-1,3-propanediol monocarbamate:NAD+ oxidoreductase (reversible) (EC 1.1.1.1), encoded by IB49_13935. Included by getKEGGModelForOrganism (using HMMs)
- H2O + NAD+ + 3-Carbamoyl-2-phenylpropionaldehyde + 0.359829 prot_AKU26059.1 -> NADH + H+ + 3-Carbamoyl-2-phenylpropionic acid in the cytosol. 3-carbamoyl-2-phenylpropionaldehyde:NAD+ oxidoreductase (EC 1.2.1.5), encoded by IB49_05715. Included by getKEGGModelForOrganism (using HMMs)

Genes: IB49_13935, IB49_05715